Exchange/demand reaction in an organism or community that the file does not name
Subsystem of Pseudomonas_E_sp_S36_bc31_testmultiplegenomes (TheMEMOLab/SalmonMicrobialGenomeAtlas_SMGA), a genome-scale metabolic model of an organism or community that the file does not name. It holds 134 reactions.
The model file names no subsystems; reactions are grouped by the subsystem or pathway that their identifiers have in BiGG, VMH, KEGG or MetaCyc, so a group may be only a fragment of its pathway.

1. DM_atp_c_
   ATP + H2O → H+ + ADP + Phosphate  (cytosol)

Boundary reactions, extracellular space, both ways: 4-Aminobutanoate; 4-Hydroxybenzoate; Malonate; propanedioate; L-Cysteate; Acetoacetate; N-Acetyl-D-glucosamine; Adenine; Adenosylcobalamin; 2-Oxoglutarate; D-Alanine; L-Alanine; D-Alanyl-D-alanine; Allantoin; S-Adenosyl-L-methionine; L-Arabinose; Arbutin; L-Arginine; L-Asparagine; Arsenite; L-Aspartate; (R)-3-Hydroxybutanoate; Biotin; Butyrate (n-C4:0); Butanesulfonate; Calcium; Cob(I)alamin; Cadmium; Cys Gly; Choline; Citrate; Chloride; CO2; Co2+; L-Carnitine; Cytosine; Copper; L-Cysteine; Cytidine; Deoxyadenosine; Ethanolamine; Ethanesulfonate; Fe2+; Iron (Fe3+); Folate; D-Fructose; Fumarate; D-Galactonate; Galactitol; D-Glucosamine; D-Glucose; D-Glucarate; L-Glutamine; L-Glutamate; Glycine; Glycine betaine; Glycerol; Glycerol 3-phosphate; Guanosine; H+; Hydrogen; H2O; Hexadecanoate (n-C16:0); Hexanesulfonate; Mercury charged 2; L-Histidine; L-Isoleucine; Inosine; Isethionic acid; Potassium; L-Lactate; L-Leucine; L-Lysine; D-Malate; L-Malate; Maltose; D-Mannose; Methanol; D-Methionine; L-Methionine; L-methionine-R-sulfoxide; L-Methionine Sulfoxide; Magnesium; Manganese; D-Mannitol; MOPS; Methanesulfonate; Sodium; Nicotinate; Ammonium; Nickel; NMN; Nitrite; Nitrate; O2; Octadecanoate (n-C18:0); Ornithine; Pb; L-Phenylalanine; Protoheme; Phosphate; pnto_R; Diphosphate; ppn; L-Proline; Putrescine; Pyridoxal; Ubiquinone-8; D-Ribose; Riboflavin; Salicin; D-Sorbitol; L-Serine; Sulfate; Spermidine; Succinate; Sucrose; Sulfoacetate; Taurine; Thiamin; L-Threonine; Thymidine; Trehalose; L-Tryptophan; Thiosulfate; Tetradecanoate (n-C14:0); L-Tyrosine; Uracil; Urea; Uridine; L-Valine; Xanthine; Zinc.

Boundary reactions, cytosol, both ways: Biomass: total.